Peptidoglycan biosynthesis in Chlorobium phaeovibrioides DSM 265
Subsystem of KBase model GCF_000016085.1, a genome-scale metabolic model of Chlorobium phaeovibrioides DSM 265. It holds 5 reactions and 3 genes.
The model file names no subsystems; reactions are grouped by the subsystem or pathway that their identifiers have in BiGG, VMH, KEGG or MetaCyc, so a group may be only a fragment of its pathway.

1. Undecaprenyl-diphosphate phosphohydrolase (rxn03901_c0), EC 3.6.1.27
   H2O + Bactoprenyl diphosphate → Phosphate + 2 H+ + Undecaprenylphosphate  (cytosol)
   Genes: CVIB_RS02525

2. UDPMurAc(oyl-L-Ala-D-gamma-Glu-L-Lys-D-Ala-D-Ala):undecaprenyl-phosphate phospho-N-acetylmuramoyl-pentapeptide-transferase (rxn03903_c0), EC 2.7.8.13
   Undecaprenylphosphate + UDPMurAc(oyl-L-Ala-D-gamma-Glu-L-Lys-D-Ala-D-Ala) ⇌ UMP + MurAc(oyl-L-Ala-D-gamma-Glu-L-Lys-D-Ala-D-Ala)-diphospho- undecaprenol  (cytosol)
   Genes: CVIB_RS09060

3. UDP-N-acetylmuramoyl-L-alanyl-gamma-D-glutamyl-meso-2,6-diaminopimeloyl-D-alanyl-D-alanine:undecaprenyl-phosphate phospho-N-acetylmuramoyl-pentapeptide-transferase (rxn03904_c0), EC 2.7.8.13
   Undecaprenylphosphate + UDP-N-acetylmuramoyl-L-alanyl-D-glutamyl-6-carboxy-L-lysyl-D-alanyl- D-alanine ⇌ UMP + Undecaprenyl-diphospho-N-acetylmuramoyl-L-alanyl-D-glutamyl-meso-2-6-diaminopimeloyl-D-alanyl-D-alanine  (cytosol)
   Genes: CVIB_RS09060

4. UDP-N-acetyl-D-glucosamine:undecaprenyl-diphospho-N-acetylmuramoyl-L-alanyl-gamma-D-glutamyl-meso-2,6-diaminopimeloyl-D-alanyl-D-alanine 4-beta-N-acetylglucosaminlytransferase (rxn03408_c0), EC 2.4.1.227
   UDP-N-acetylglucosamine + Undecaprenyl-diphospho-N-acetylmuramoyl-L-alanyl-D-glutamyl-meso-2-6-diaminopimeloyl-D-alanyl-D-alanine ⇌ UDP + Undecaprenyl-diphospho-N-acetylmuramoyl--N-acetylglucosamine-L-ala-D-glu-meso-2-6-diaminopimeloyl-D-ala-D-ala  (cytosol)
   Genes: CVIB_RS09045

5. UDP-N-acetyl-D-glucosamine:N-acetyl-alpha-D-muramyl(oyl-L-Ala-gamma-D-Glu-L-Lys-D-Ala-D-Ala)-diphosphoundecaprenol 4-beta-N-acetylglucosaminlytransferase (rxn03933_c0), EC 2.4.1.227
   UDP-N-acetylglucosamine + MurAc(oyl-L-Ala-D-gamma-Glu-L-Lys-D-Ala-D-Ala)-diphospho- undecaprenol ⇌ UDP + Undecaprenyl-diphospho-N-acetylmuramoyl-(N-acetylglucosamine)-L-alanyl-gamma-D-glutamyl-L-lysyl-D-alanyl-D-alanine  (cytosol)
   Genes: CVIB_RS09045